Pentose and glucuronate interconversions in Paenibacillus graminis
Subsystem of Paenibacillus_graminis_C4D1M (opencobra/cobratoolbox), a genome-scale metabolic model of Paenibacillus graminis. It holds 16 reactions and 28 genes.

1. 2,5-dioxopentanoate:NADP+ 5-oxidoreductase (25DOPOX)
   H2O + 2,5-Dioxopentanoate + NADP+ <=> 2 H+ + NADPH + 2-Oxoglutarate  (cytosol)
   Genes: (g.1267.peg.3052 or g.1267.peg.3758 or g.1267.peg.5005) or g.1267.peg.5496

2. arabinose-5-phosphate isomerase (A5PISO), EC 5.3.1.13
   D-ribulose 5-phosphate(2-) <=> D-Arabinose 5-phosphate  (cytosol)
   Genes: g.1267.peg.933 or g.1267.peg.5588

3. ATP:D-arabinose 5-phosphotransferase (ARABDPT)
   ATP + D-Arabinose <=> H+ + ADP + D-Arabinose 5-phosphate  (cytosol)
   Genes: g.1267.peg.4575

4. D-arabitol dehydrogenase (ABTDG), EC 1.1.1.11
   NAD+ + D-Arabitol <=> H+ + NADH + D-xylulose  (cytosol)
   Genes: g.1267.peg.2802 or g.1267.peg.2802

5. xylose isomerase (XYLI1), EC 5.3.1.5
   aldehydo-D-xylose <=> D-xylulose  (cytosol)
   Genes: g.1267.peg.254 or g.1267.peg.1345

6. L-arabinitol:NADP oxidoreductase (ABTOXy)
   NADP+ + L-arabinitol <=> H+ + NADPH + L-arabinose  (cytosol)
   Genes: g.1267.peg.5284

7. L-arabinose isomerase (ARAI), EC 5.3.1.4, 5.3.1.5
   L-arabinose <=> L-Ribulose  (cytosol)
   Genes: g.1267.peg.215 or g.1267.peg.6057 or g.1267.peg.1620 or g.1267.peg.6415 or g.1267.peg.5327 or g.1267.peg.4484 or g.1267.peg.1286

8. 2-dehydro-3-deoxygluconokinase (DDGLK), EC 2.7.1.178, 2.7.1.45
   ATP + 2-Dehydro-3-deoxy-D-gluconate => H+ + ADP + 2-Dehydro-3-deoxy-D-gluconate 6-phosphate  (cytosol)
   Genes: g.1267.peg.1855

9. D ribose aldose ketose isomerase (DRIBI)
   D-ribose <=> D-ribulose  (cytosol)
   Genes: g.1267.peg.763

10. Mannonate oxidoreductase (MANAO), EC 1.1.1.57
   NAD+ + D-Mannonate <=> H+ + NADH + D-Fructuronate  (cytosol)
   Genes: g.1267.peg.1552

11. ATP:D-ribulose-5-phosphate 1-phosphotransferase, irreversible (PRKINi)
   ATP + D-ribulose 5-phosphate(2-) => H+ + ADP + D-Ribulose 1,5-bisphosphate  (cytosol)
   Genes: g.1267.peg.4686

12. L-ribulose-phosphate 4-epimerase (RBP4E), EC 5.1.3.4
   L-Ribulose 5-phosphate <=> D-xylulose 5-phosphate(2-)  (cytosol)

13. Rhamnulose-1-phosphate aldolase (xylulose-1-phosphate) (RMPA2)
   L-Xylulose 1-phosphate => glycolaldehyde + Dihydroxyacetone phosphate  (cytosol)
   Genes: g.1267.peg.4025 or g.1267.peg.4961

14. tagaturonate reductase (TAGURr), EC 1.1.1.58
   NAD+ + D-Altronate <=> H+ + NADH + D-Tagaturonate  (cytosol)
   Genes: g.1267.peg.2893

15. UDPglucoseNAD+ oxidoreductase (UDPGDr)
   H2O + 2 NAD+ + UDPglucose <=> 3 H+ + 2 NADH + UDP-D-glucuronate  (cytosol)
   Genes: g.1267.peg.1039 or g.1267.peg.3773

16. D-Xylonate hydro-lyase (XYLTH)
   D-Xylonate => H2O + 2-Dehydro-3-deoxy-D-xylonate  (cytosol)
   Genes: g.1267.peg.3794 or g.1267.peg.3794

Genes: g.1267.peg.3052, g.1267.peg.3758, g.1267.peg.5005, g.1267.peg.5496, g.1267.peg.933, g.1267.peg.5588, g.1267.peg.2802, g.1267.peg.5284, g.1267.peg.4575, g.1267.peg.215, g.1267.peg.6057, g.1267.peg.1620, g.1267.peg.6415, g.1267.peg.5327, g.1267.peg.4484, g.1267.peg.1286, g.1267.peg.1855, g.1267.peg.763, g.1267.peg.1552, g.1267.peg.4686, g.1267.peg.4025, g.1267.peg.4961, g.1267.peg.2893, g.1267.peg.1039, g.1267.peg.3773, g.1267.peg.254, g.1267.peg.1345, g.1267.peg.3794